One subsystem of AGORA2 Escherichia coli MP020980 2, a genome-scale metabolic model of Escherichia coli MP020980 2, version 2.01: 29 reactions and 41 genes.

- L-homoserine + Succinyl-CoA -> CoA + O-Succinyl-L-homoserine in the cytosol. homoserine O-succinyltransferase (EC 2.3.1.46), encoded by 1116139.3.4899.peg.
- L-cysteine + O-Succinyl-L-homoserine <-> L-cystathionine + H+ + Succinate in the cytosol. O-succinylhomoserine lyase reversible (EC 4.2.99.9), encoded by ECMP0209802_RS02685 or WP_001297633.1.
- L-cystathionine + H2O -> L-homocysteine + Ammonium + Pyruvate in the cytosol. cystathionine b-lyase (EC 4.4.1.8), encoded by 1116139.3.3823_18.peg.
- L-homocysteine + L-serine -> L-cystathionine + H2O in the cytosol. Cystathionine Beta-Synthase (EC 4.2.1.22), encoded by 1116139.3.3176_5.peg or 1116139.3.3182_7.peg.
- 5-Methyltetrahydrofolate + L-homocysteine -> H+ + L-methionine + 5,6,7,8-Tetrahydrofolate in the cytosol. Methionine Synthase (EC 2.1.1.13), encoded by 1116139.3.4906.peg.
- ATP + H2O + L-methionine -> S-Adenosyl-L-methionine + phosphate + Diphosphate in the cytosol. Methionine Adenosyltransferase (EC 2.5.1.6), encoded by ECMP0209802_RS07820 or ECMP0209802_RS29570.
- 5 Methyltetrahydropteroyltri L glutamate + S-Adenosyl-L-homocysteine + H+ <-> S-Adenosyl-L-methionine + Tetrahydropteroyltri L glutamate in the cytosol. Methyltransferase (EC 2.1.1.-), encoded by ECMP0209802_RS03325.
- S-Adenosyl-L-methionine + (S)-Coclaurine <-> S-Adenosyl-L-homocysteine + H+ + (S)-N-Methylcoclaurine in the cytosol. S-adenosyl-L-methionine:(S)-coclaurine-N-methyltransferase, encoded by ECMP0209802_RS15035 or WP_001286565.1.
- S-Adenosyl-L-homocysteine + H2O <-> Adenine + S-Ribosyl-L-homocysteine in the cytosol. S-adenosylhomocysteine nucleosidase reversible (EC 3.2.2.9), encoded by ECMP0209802_RS22555 and ECMP0209802_RS22555.
- S-Ribosyl-L-homocysteine -> 4,5-dihydroxy-2,3-pentanedione + L-homocysteine in the cytosol. S-ribosylhomocysteine cleavage enzyme (EC 4.4.1.21), encoded by WP_001130210.1 or ECMP0209802_RS09240.
- 5 Methyltetrahydropteroyltri L glutamate + L-homocysteine -> L-methionine + Tetrahydropteroyltri L glutamate in the cytosol. 5 methyltetrahydropteroyltriglutamate homocysteine S methyltransferase (EC 2.1.1.14), encoded by 1116139.3.4701_18.peg.
- H2O + L-methionine -> 2-Oxobutanoate + Methanethiol + Ammonium in the cytosol. methionine g lyase (EC 4.4.1.11), encoded by ECMP0209802_RS13055.
- H2O + O-Succinyl-L-homoserine <-> 2-Oxobutanoate + H+ + Ammonium + Succinate in the cytosol. O-succinylhomoserine lyase (elimination), reversible (EC 4.2.99.9), encoded by ECMP0209802_RS02685 or WP_001297633.1.
- L-methionine <-> 2-Aminobut-2-enoate + Methanethiol in the cytosol. L-methionine methanethiol-lyase, encoded by ECMP0209802_RS13055.
- L-Methionine Sulfoxide + Reduced thioredoxin <-> H2O + L-methionine + Oxidized thioredoxin in the cytosol. L-methionine-S-oxide reductase, reversible (EC 1.8.4.13, 1.8.4.14), encoded by ECMP0209802_RS24070.
- O-Acetyl-L-serine + Reduced thioredoxin + thiosulfate(2-) <-> Acetate + L-cysteine + H+ + Sulfite + Oxidized thioredoxin in the cytosol. cysteine synthase (Thiosulfate) (EC 2.5.1.47), encoded by ECMP0209802_RS10380.
- L-cysteine + H2O -> Hydrogen sulfide + Ammonium + Pyruvate in the cytosol. Cysteine Desulfhydrase (EC 4.4.1.1), encoded by WP_001369830.1 or ECMP0209802_RS07405.
- O-Acetyl-L-serine + Hydrogen sulfide -> Acetate + L-cysteine + H+ in the cytosol. cysteine synthase (EC 2.5.1.47), encoded by 1116139.3.3176_5.peg or 1116139.3.3182_7.peg.
- 2-Oxoglutarate + L-cysteine <-> L-glutamate + 3-mercaptopyruvate in the cytosol. Cysteine Transaminase (EC 2.6.1.1, 2.6.1.3), encoded by WP_000612044.1.
- 2-keto-4-methylthiobutyrate + L-glutamate -> 2-Oxoglutarate + L-methionine in the cytosol. 2-keto-4-methylthiobutyrate transamination (EC 2.6.1.5, 2.6.1.57), encoded by ECMP0209802_RS20180.
- 3-mercaptopyruvate + Sulfite -> Pyruvate + thiosulfate(2-) in the cytosol. 3-Mercaptopyruvate:Cyanide Sulfurtransferase (EC 2.8.1.2), encoded by WP_000951213.1 or ECMP0209802_RS19350.
- 3-Sulfolactate <-> H+ + Pyruvate + Sulfite in the cytosol. 3-sulfolactate bisulfite-lyase, encoded by ECMP0209802_RS14325 or WP_001237796.1.
- 3-Mercaptolactate + NAD+ <-> H+ + 3-mercaptopyruvate + NADH in the cytosol. 3-Mercaptolactate:NAD+ Oxidoreductase (EC 1.1.1.27), encoded by ECMP0209802_RS04400.
- hydrogen cyanide + 3-mercaptopyruvate -> H+ + Pyruvate + thiocyanate in the cytosol. 3-Mercaptopyruvate Sulfurtransferase (EC 2.8.1.2), encoded by WP_000951213.1 or ECMP0209802_RS19350.
- O-Acetyl-L-homoserine + L-cysteine -> Acetate + L-cystathionine + H+ in the cytosol. O-Acetyl-L-homoserine succinate-lyase (adding cysteine) (EC 2.5.1.48), encoded by 1116139.3.4834.peg.
- 3 S-Adenosyl-L-methionine <-> 3 5-Methylthioadenosine + 4 H+ + Nicotianamine in the cytosol. S-adenosyl-L-methionine:S-adenosyl-L-methionine 3-amino-3-carboxypropyltransferase, encoded by ECMP0209802_RS10380.
- Phosphoadenosine phosphosulfate + Reduced thioredoxin -> 2 H+ + adenosine 3,5-bismonophosphate(4-) + Sulfite + Oxidized thioredoxin in the cytosol. RE3009C, encoded by (unknown gene and ECMP0209802_RS08845) or (WP_000526503.1 or WP_000213028.1 or WP_000534648.1).
- Acetyl-CoA + L-serine -> O-Acetyl-L-serine + CoA in the cytosol. Serine acetyltransferase (EC 2.3.1.30), encoded by 1116139.3.2764_1.peg or 1116139.3.4484_1.peg or 1116139.3.821_4.peg.
- L-serine -> Ammonium + Pyruvate in the cytosol. L-Serine Ammonia-Lyase Ec:4.3.1.17, encoded by WP_000624298.1 or WP_000622115.1 or ((ECMP0209802_RS13565 or ECMP0209802_RS08670 or ECMP0209802_RS06905) and (ECMP0209802_RS13565 or ECMP0209802_RS08670 or ECMP0209802_RS06905)).

Genes: ECMP0209802_RS03325, ECMP0209802_RS22555, ECMP0209802_RS15035, WP_001286565.1, ECMP0209802_RS10380, WP_001369830.1, ECMP0209802_RS07405, 1116139.3.3176_5.peg, 1116139.3.3182_7.peg, WP_000612044.1, 1116139.3.3823_18.peg, WP_000951213.1, ECMP0209802_RS19350, 1116139.3.4899.peg, ECMP0209802_RS04400, ECMP0209802_RS07820, ECMP0209802_RS29570, 1116139.3.4834.peg, ECMP0209802_RS13055, 1116139.3.4906.peg, ECMP0209802_RS24070, 1116139.3.4701_18.peg, ECMP0209802_RS08845, WP_000526503.1, WP_000213028.1, WP_000534648.1, WP_001130210.1, ECMP0209802_RS09240, 1116139.3.2764_1.peg, 1116139.3.4484_1.peg, 1116139.3.821_4.peg, ECMP0209802_RS02685, WP_001297633.1, ECMP0209802_RS14325, WP_001237796.1, ECMP0209802_RS20180, WP_000624298.1, WP_000622115.1, ECMP0209802_RS13565, ECMP0209802_RS08670, ECMP0209802_RS06905

Subsystem: Methionine and cysteine metabolism